One subsystem of Generated by homology with MetaCyc database (JunGeng/Microbiota-D3), a genome-scale metabolic model of Pseudoflavonifractor capillosus ATCC 29799: 3 reactions and 4 genes.

reaction | equation | compartment | EC | gene rule | PMID
1-deoxy-D-xylulose-5-phosphate synthase;1-deoxy-D-xylulose 5-phosphate synthase;1-deoxyxylulose-5-phosphate synthase | D-glyceraldehyde 3-phosphate + H+ + pyruvate -> CO2 + 1-deoxy-D-xylulose 5-phosphate | system | 2.2.1.7 | WP_006572563.1 or WP_006575265.1 | -
cysteine desulfurase;L-cysteine:[protein cysteine] sulfurtransferase | L-cysteine + -Cys- -> L-alanine + C15812 | system | - | WP_006573324.1 or WP_040645937.1 | -
cysteine desulfurtrase | Adenylated-ThiS-Proteins + A(H2) + C15812 -> AMP + an oxidized electron carrier + -Cys- + 2 H+ + C-terminal Gly-NH-CH(2)-C(O)SH residue | system | - | WP_006573324.1 | -

Subsystem: thiazole biosynthesis II (aerobic bacteria)